One subsystem of 568813.3 (emmamglass/Bacterial_Pathogens_GENRE_Database), a genome-scale metabolic model of Streptococcus suis SC84: 15 reactions and 24 genes.
The model file names no subsystems; reactions are grouped by the subsystem or pathway that their identifiers have in BiGG, VMH, KEGG or MetaCyc, so a group may be only a fragment of its pathway.
Identifiers like ssi:SSU0915 are KEGG genes, often of other species, which seem to stand in for this genome's matching genes.

- ATP + NAD <=> NADP + ADP + H+ in the cytosol. Rxnbwi-19.X (EC 2.7.1.23), encoded by ssi:SSU0915.
- H2O + NAD => AMP + 2 H+ + Nicotinamide ribonucleotide in the cytosol. NAD diphosphatase (EC 3.6.1.22, 3.6.1.9), encoded by ncu:F0U83_06495 or nbe:Back2_18600 or ccyn:CGC48_02370.
- Nicotinamide ribonucleotide + ATP <=> NAD + PPi in the cytosol. Atp:Nicotinamide-Nucleotide Adenylyltransferase, Nucleus (EC 2.7.7.1, 2.7.7.18), encoded by smf:Smon_0517 or ssb:SSUBM407_1835 or mul:MUL_3692 or obj:EIO64_03080 or ssb:SSUBM407_0327.
- N-Ribosylnicotinamide + ATP <=> ADP + H+ + Nicotinamide ribonucleotide in the cytosol. ATP:N-ribosylnicotinamide 5'-phosphotransferase (EC 2.7.1.22), encoded by smf:Smon_0517 or ssb:SSUBM407_1835.
- H2O + Nicotinamide ribonucleotide <=> Phosphate + N-Ribosylnicotinamide in the cytosol. Nicotinamide ribonucleotide phosphohydrolase (EC 3.1.3.5), encoded by sgg:SGGBAA2069_c11720 or ssb:SSUBM407_1432 or ssb:SSUBM407_1966 or tco:Theco_1499 or sgo:SGO_0096 or bih:BIP78_1623.
- Phosphate + N-Ribosylnicotinamide <=> H+ + Nicotinamide + Ribose 1-phosphate in the cytosol. N-Ribosylnicotinamide:orthophosphate ribosyltransferase (EC 2.4.2.1), encoded by ssb:SSUBM407_1344 or ssb:SSUBM407_1343 or ssa:SSA_2046.
- Nicotinamide + H2O <=> Niacin + NH3 in the cytosol. Nicotinamidase (EC 3.5.1.19, 3.5.1.4), encoded by gah:GAH_00444.
- Nicotinate D-ribonucleoside + Phosphate <=> H+ + Niacin + Ribose 1-phosphate in the cytosol. Nicotinate D-ribonucleoside:orthophosphate ribosyltransferase (EC 2.4.2.1), encoded by ssb:SSUBM407_1344 or ssb:SSUBM407_1343 or ssa:SSA_2046.
- PPi + Nicotinate ribonucleotide <=> PRPP + Niacin in the cytosol. Nicotinate Phosphoribosyltransferase (EC 2.4.2.11), encoded by aaxa:NCTC10138_01451 or ssb:SSUBM407_1559.
- H2O + Nicotinamide ribonucleotide <=> NH3 + Nicotinate ribonucleotide in the cytosol. Nicotinamide-D-ribonucleotide amidohydrolase (EC 3.5.1.42), encoded by ssb:SSUBM407_0057.
- Nicotinate ribonucleotide + ATP => Deamido-NAD + PPi in the cytosol. Atp:Nicotinamide-Nucleotide Adenylyltransferase, Nucleus (EC 2.7.7.1, 2.7.7.18), encoded by smf:Smon_0517 or ssb:SSUBM407_1835 or mul:MUL_3692 or obj:EIO64_03080 or ssb:SSUBM407_0327.
- H2O + Deamido-NAD <=> AMP + 2 H+ + Nicotinate ribonucleotide in the cytosol. Deamino-NAD+ nucleotidohydrolase (EC 3.6.1.22, 3.6.1.9), encoded by ncu:F0U83_06495 or nbe:Back2_18600 or ccyn:CGC48_02370.
- H2O + Nicotinate ribonucleotide => Nicotinate D-ribonucleoside + Phosphate in the cytosol. Nicotinate D-ribonucleotide phosphohydrolase (EC 3.1.3.5), encoded by sgg:SGGBAA2069_c11720 or ssb:SSUBM407_1432 or ssb:SSUBM407_1966 or tco:Theco_1499 or sgo:SGO_0096 or bih:BIP78_1623.
- ATP + NH3 + Deamido-NAD => NAD + PPi + AMP + 2 H+ in the cytosol. Nad(+) Synthetase (EC 6.3.1.5, 6.3.5.1), encoded by ssb:SSUBM407_1560.
- Iminoaspartate + Glycerone-phosphate => Quinolinate + 2 H2O + Phosphate + H+ in the cytosol. Quinolinate Synthase (EC 2.5.1.72), encoded by saga:M5M_19155.

Genes: smf:Smon_0517, ssb:SSUBM407_1835, mul:MUL_3692, obj:EIO64_03080, ssb:SSUBM407_0327, gah:GAH_00444, ssi:SSU0915, sgg:SGGBAA2069_c11720, ssb:SSUBM407_1432, ssb:SSUBM407_1966, tco:Theco_1499, sgo:SGO_0096, bih:BIP78_1623, ncu:F0U83_06495, nbe:Back2_18600, ccyn:CGC48_02370, ssb:SSUBM407_1344, ssb:SSUBM407_1343, ssa:SSA_2046, saga:M5M_19155, ssb:SSUBM407_1560, aaxa:NCTC10138_01451, ssb:SSUBM407_1559, ssb:SSUBM407_0057

Subsystem: Nicotinate and nicotinamide metabolism